One subsystem of AGORA2 Helicobacter pylori UM066, a genome-scale metabolic model of Helicobacter pylori UM066, version 2.01: 3 reactions and 4 genes.
Reactions are grouped by the subsystem they have in other AGORA2 strains.

1. imidazoleglycerol-phosphate dehydratase, EC 4.2.1.19
   D-erythro-1-(Imidazol-4-yl)glycerol 3-phosphate → H2O + 3-(Imidazol-4-yl)-2-oxopropyl phosphate  (cytoplasm)
   Genes: N201_RS14645
   MetaNetX MNXR3090

2. iad[c] amidohydrolase, EC 3.5.1.4
   H2O + Indole-3-acetamide → indole-3-acetate + Ammonium  (cytoplasm)
   Genes: N201_RS09770
   MetaNetX MNXR81679

3. Imidazolonepropionase, EC 3.5.2.7
   4-Imidazolone-5-propanoate + H2O → N-Formimidoyl-L-glutamate + H+  (cytoplasm)
   Genes: WP_015643438.1 or N201_RS15815
   Rhea 23663; KEGG R02288; MetaNetX MNXR100896

Subsystem: Histidine metabolism